Thiamine metabolism in Campylobacter jejuni subsp. jejuni str. RM3420
Subsystem of 1340842.3 (emmamglass/PATHGENN), a genome-scale metabolic model of Campylobacter jejuni subsp. jejuni str. RM3420. It holds 8 reactions and 9 genes.
The model file names no subsystems; reactions are grouped by the subsystem or pathway that their identifiers have in BiGG, VMH, KEGG or MetaCyc, so a group may be only a fragment of its pathway.
Gene identifiers with a prefix, such as cjn:ICDCCJ07001_294, appear to be sequence matches in KEGG and can belong to other species.

1. 1-Deoxy-D-Xylulose-5-Phosphate Synthase, EC 2.2.1.7
   Pyruvate + H+ + Glyceraldehyde3-phosphate → 1-deoxy-D-xylulose5-phosphate + CO2  (cytosol)
   Genes: cjn:ICDCCJ07001_294

2. Hydroxymethylpyrimidine Kinase (Phosphorylating), EC 2.7.1.49
   Toxopyrimidine + ATP ⇌ ADP + H+ + 4-Amino-5-phosphomethyl-2-methylpyrimidine  (cytosol)
   Genes: cjj:CJJ81176_1100

3. Hydroxymethylpyrimidine Phosphokinase, EC 2.7.4.7
   4-Amino-5-phosphomethyl-2-methylpyrimidine + ATP ⇌ 4-Amino-2-methyl-5-diphosphomethylpyrimidine + ADP  (cytosol)
   Genes: cjj:CJJ81176_1100

4. Tmp-Ppase, EC 2.5.1.3
   4-Methyl-5--2-phosphoethyl-thiazole + H+ + 4-Amino-2-methyl-5-diphosphomethylpyrimidine ⇌ PPi + Thiamine phosphate  (cytosol)
   Genes: cjj:CJJ81176_1064 or cjj:CJJ81176_1099

5. Rxnqt-4191.D, EC 3.1.3.-, 3.1.3.100, 3.1.3.2
   Thiamine phosphate + H2O → Phosphate + Thiamin + H+  (cytosol)
   Genes: llm:llmg_1854 or psuu:Psuf_007680

6. ATP:thiamin-phosphate phosphotransferase, EC 2.7.4.16
   ATP + Thiamine phosphate → ADP + TPP  (cytosol)
   Genes: cjer:H730_08275 or fin:KQS_13370

7. Thiamin Diphosphate Phosphohydrolase, EC 3.6.1.15
   H2O + TPP ⇌ Phosphate + H+ + Thiamine phosphate  (cytosol)
   Genes: psuu:Psuf_007680

8. Thiamin Hydrolase, EC 3.5.99.2
   4-Methyl-5--2-hydroxyethyl-thiazole + Toxopyrimidine → H2O + Thiamin  (cytosol)
   Genes: cjj:CJJ81176_0466